Metabolic pathways - Ornithorhynchus anatinus (platypus) (part 9 of 15)
KEGG pathway oaa01100
Organism: Ornithorhynchus anatinus (platypus) (Eukaryotes > Animals > Mammals > Monotremata)
The steps and any description are KEGG's general ones. This genome's genes are matched to them by orthology.

[Further reactions]
* 2-Methylpropanoyl-CoA <=> [Dihydrolipoyllysine-residue (2-methylpropanoyl)transferase] S-(2-methylpropanoyl)dihydrolipoyllysine. 2-Methylpropanoyl-CoA + Enzyme N6-(dihydrolipoyl)lysine <=> CoA + [Dihydrolipoyllysine-residue (2-methylpropanoyl)transferase] S-(2-methylpropanoyl)dihydrolipoyllysine (R02662, EC 2.3.1.168). Catalysed by 2-oxoisovalerate dehydrogenase E2 component (dihydrolipoyl transacylase): 100081805, DBT.
* (9Z,12Z,15Z)-Octadecatrienoic acid <=> Phosphatidylcholine. Phosphatidylcholine + H2O <=> 1-Acyl-sn-glycero-3-phosphocholine + (9Z,12Z,15Z)-Octadecatrienoic acid (R07859, EC 3.1.1.4). Catalysed by secretory phospholipase A2: 100073869, 100075836, 100075955, PLA2G5 (100076775), PLA2G12B (100077303), 100079251, 100081113, PLA2G2F (100085458), 100089014, 100681156, 100681539, 103166456, PLA2G12A (103170804), PLA2G3 (114809084), PLA2G1B (114809128), 114812189, 114812284, 114818237; phospholipase B1, membrane-associated: PLB1 (100078529); cytosolic phospholipase A2: 100085563, PLA2G4A (100086135), 100086190, 100086783, PLA2G4E (100088450), PLA2G4D (100088466), PLA2G4F (100681775); calcium-independent phospholipase A2: PLA2G6 (100090638); HRAS-like suppressor 3: 100083387, 114809961.
* Phosphatidylcholine <=> Phosphatidate. Phosphatidylcholine + H2O <=> Phosphatidate + Choline (R01310, EC 3.1.4.4). Catalysed by phospholipase D1/2: PLD1 (100083157), PLD2 (103169305); phospholipase D3/4: PLD3 (100085374), PLD4 (100085793).
* Phosphatidylcholine <=> Phosphatidylserine. Phosphatidylcholine + L-Serine <=> Phosphatidylserine + Choline (R07377). Catalysed by phosphatidylserine synthase 1: PTDSS1 (100073865).
* (9Z,12Z,15Z)-Octadecatrienoic acid <=> Phosphatidylcholine. Phosphatidylcholine + H2O <=> 2-Acyl-sn-glycero-3-phosphocholine + (9Z,12Z,15Z)-Octadecatrienoic acid (R07860, EC 3.1.1.32). Catalysed by HRAS-like suppressor 3: 100083387, 114809961.
* Phenylpyruvate <=> 2-Hydroxyphenylacetate. Phenylpyruvate + Oxygen <=> 2-Hydroxyphenylacetate + CO2 (R01372, EC 1.13.11.27). Catalysed by 4-hydroxyphenylpyruvate dioxygenase: HPD.
* Phenylpyruvate <=> 2-Hydroxy-3-phenylpropenoate (R01378, EC 5.3.2.1). Catalysed by phenylpyruvate tautomerase: MIF (100081817).
* L-Phenylalanine <=> Phenylpyruvate. L-Phenylalanine + H2O + Oxygen <=> Phenylpyruvate + Ammonia + Hydrogen peroxide (R00689, EC 1.4.3.2). Catalysed by L-amino-acid oxidase: IL4I1.
* Phenylacetic acid <=> Phenylacetaldehyde. Phenylacetaldehyde + NAD+ + H2O <=> Phenylacetic acid + NADH + H+ (R02536, EC 1.2.1.5). Catalysed by aldehyde dehydrogenase (NAD(P)+): ALDH3A1, ALDH1A3, 100086936, 114810350.
* Phenylacetic acid <=> Phenylacetaldehyde. Phenylacetaldehyde + NADP+ + H2O <=> Phenylacetic acid + NADPH + H+ (R02537, EC 1.2.1.5). Catalysed by aldehyde dehydrogenase (NAD(P)+): ALDH3A1, ALDH1A3, 100086936, 114810350.
* Gentisate aldehyde <=> 2,5-Dihydroxybenzoate. 2,5-Dihydroxybenzoate + Hydrogen peroxide <=> Gentisate aldehyde + Oxygen + H2O (R02657, EC 1.2.3.1). Catalysed by aldehyde oxidase: AOX1.
* L-Phenylalanine <=> Phenethylamine. L-Phenylalanine <=> Phenethylamine + CO2 (R00699, EC 4.1.1.28). Catalysed by aromatic-L-amino-acid/L-tryptophan decarboxylase: DDC.
* L-Phenylalanine <=> L-Tyrosine. Tetrahydrobiopterin + L-Phenylalanine + Oxygen <=> Dihydrobiopterin + L-Tyrosine + H2O (R01795, EC 1.14.16.1). Catalysed by phenylalanine-4-hydroxylase: PAH (100076018).
* L-Tyrosine + 3,4-Dihydroxy-L-phenylalanine <=> Dopaquinone. 3,4-Dihydroxy-L-phenylalanine + L-Tyrosine + Oxygen <=> Dopaquinone + 3,4-Dihydroxy-L-phenylalanine + H2O (R02078, EC 1.14.18.1). Catalysed by tyrosinase: TYR.
* 3-(4-Hydroxyphenyl)pyruvate <=> 2-Hydroxy-3-(4-hydroxyphenyl)propenoate (R03342, EC 5.3.2.1). Catalysed by phenylpyruvate tautomerase: MIF.
* 4-Hydroxyphenylacetaldehyde <=> 4-Hydroxyphenylacetate. 4-Hydroxyphenylacetaldehyde + NAD+ + H2O <=> 4-Hydroxyphenylacetate + NADH + H+ (R02695, EC 1.2.1.5). Catalysed by aldehyde dehydrogenase (NAD(P)+): ALDH3A1, ALDH1A3, 100086936, 114810350.
* 4-Hydroxyphenylacetaldehyde <=> 4-Hydroxyphenylacetate. 4-Hydroxyphenylacetaldehyde + NADP+ + H2O <=> 4-Hydroxyphenylacetate + NADPH + H+ (R02697, EC 1.2.1.5). Catalysed by aldehyde dehydrogenase (NAD(P)+): ALDH3A1, ALDH1A3, 100086936, 114810350.
* Mandelonitrile <=> Prunasin. Prunasin + H2O <=> Mandelonitrile + D-Glucose (R02558, EC 3.2.1.21). Catalysed by beta-glucosidase: 100082803.
* Prunasin <=> Amygdalin. Prunasin + D-Glucose <=> Amygdalin + H2O (R02985, EC 3.2.1.21). Catalysed by beta-glucosidase: 100082803.
* Quercetin <=> Isoquercitrin. Isoquercitrin + H2O <=> Quercetin + beta-D-Glucose (R13065, EC 3.2.1.21). Catalysed by beta-glucosidase: 100082803.
* 4-Coumaryl alcohol <=> p-Hydroxyphenyl lignin (R04007, EC 1.11.1.7). Catalysed by peroxiredoxin 6: PRDX6 (100081676).
* Coniferyl alcohol <=> Guaiacyl lignin (R02596, EC 1.11.1.7). Catalysed by peroxiredoxin 6: PRDX6.
* Sinapyl alcohol <=> Syringyl lignin (R03919, EC 1.11.1.7). Catalysed by peroxiredoxin 6: PRDX6.
* cis-Aconitate <=> Itaconate. cis-Aconitate <=> Itaconate + CO2 (R02243, EC 4.1.1.6). Catalysed by aconitate decarboxylase: 100084560, ACOD1 (100088444).
* Citrate <=> beta-Citryl-L-glutamate. ATP + Citrate + L-Glutamate <=> ADP + Orthophosphate + beta-Citryl-L-glutamate (R10677, EC 6.3.1.17). Catalysed by beta-citrylglutamate/N-acetylaspartylglutamate synthase: RIMKLB (100090307).
* 3-Phospho-D-glyceroyl phosphate <=> 2,3-Bisphospho-D-glycerate (R01662, EC 5.4.2.4). Catalysed by bisphosphoglycerate/phosphoglycerate mutase: BPGM.
* 2,3-Bisphospho-D-glycerate <=> 3-Phospho-D-glycerate. 2,3-Bisphospho-D-glycerate + Protein histidine <=> 3-Phospho-D-glycerate + Protein N(tau)-phospho-L-histidine (R01516, EC 5.4.2.11). Catalysed by bisphosphoglycerate/phosphoglycerate mutase: BPGM.
* 2,3-Bisphospho-D-glycerate <=> 2-Phospho-D-glycerate. 2,3-Bisphospho-D-glycerate + H2O <=> 2-Phospho-D-glycerate + Orthophosphate (R09532, EC 3.1.3.80). Catalysed by multiple inositol-polyphosphate phosphatase / 2,3-bisphosphoglycerate 3-phosphatase: 100075018, MINPP1 (100681694).
* GTP <=> GMP. GTP + H2O <=> GMP + Diphosphate (R00426, EC 3.6.1.9). Catalysed by ectonucleotide pyrophosphatase/phosphodiesterase family member 1/3: ENPP3, ENPP1.
* GMP <=> GDP. GDP + H2O <=> GMP + Orthophosphate (R00328, EC 3.6.1.5, 3.6.1.6). Catalysed by apyrase: ENTPD3, ENTPD1, 103168734, 114807825; ectonucleoside triphosphate diphosphohydrolase 5/6: ENTPD6 (100088379), ENTPD5 (114815081); soluble calcium-activated nucleotidase 1: CANT1 (100088014); ectonucleoside triphosphate diphosphohydrolase 4: ENTPD4 (100075558).
* GDP <=> GTP. GTP + H2O <=> GDP + Orthophosphate (R00335, EC 3.6.1.5). Catalysed by apyrase: ENTPD3, ENTPD1, 103168734, 114807825.
* Guanosine 3'-diphosphate 5'-triphosphate <=> Guanosine 3',5'-bis(diphosphate). Guanosine 3'-diphosphate 5'-triphosphate + H2O <=> Guanosine 3',5'-bis(diphosphate) + Orthophosphate (R03409, EC 3.6.1.11). Catalysed by exopolyphosphatase: PRUNE1 (103166579).
* Guanosine 3',5'-bis(diphosphate) <=> GDP. Guanosine 3',5'-bis(diphosphate) + H2O <=> GDP + Diphosphate (R00336, EC 3.1.7.2). Catalysed by guanosine-3',5'-bis(diphosphate) 3'-pyrophosphohydrolase: HDDC3 (114806339).
* GDP <=> GTP. GTP + Pyruvate <=> GDP + Phosphoenolpyruvate (R00430, EC 2.7.1.40). Catalysed by pyruvate kinase: 100082962, PKM; pyruvate kinase isozymes R/L: PKLR.
* GTP <=> 3',5'-Cyclic GMP. GTP <=> 3',5'-Cyclic GMP + Diphosphate (R00434, EC 4.6.1.1, 4.6.1.2). Catalysed by adenylate cyclase 1: ADCY1 (103168601); adenylate cyclase 2: ADCY2 (100089708); adenylate cyclase 3: ADCY3 (100085901); adenylate cyclase 4: ADCY4 (103168714); adenylate cyclase 5: ADCY5 (114811232); adenylate cyclase 6: ADCY6 (100081118); adenylate cyclase 7: ADCY7 (100076221); adenylate cyclase 8: ADCY8 (100077908); adenylate cyclase 9: ADCY9 (100080569); adenylate cyclase 10: ADCY10 (100083210), 103165694; guanylate cyclase soluble subunit alpha: GUCY1A1 (100075186), GUCY1A2 (100077965); guanylate cyclase soluble subunit beta: GUCY1B1 (100079900), 100082922; heat-stable enterotoxin receptor: GUCY2C (100091310); guanylate cyclase 2D/E: 100074490; atrial natriuretic peptide receptor 1: NPR1 (103166385); atrial natriuretic peptide receptor 2: 100078016, NPR2 (100087666); guanylate cyclase 2G: 100082549.
* 3',5'-Cyclic GMP <=> GMP. 3',5'-Cyclic GMP + H2O <=> GMP (R01234, EC 3.1.4.17, 3.1.4.35). Catalysed by 3',5'-cyclic-nucleotide phosphodiesterase: PDE10A (100074500), PDE7A (100079289), PDE7B (100080765), PDE8B (100083444), PDE4D (100088412), PDE4A (100089232); rod cGMP-specific 3',5'-cyclic phosphodiesterase subunit alpha: PDE6A (100075073); cGMP-inhibited 3',5'-cyclic phosphodiesterase B: PDE3B (100088979); dual 3',5'-cyclic-AMP and -GMP phosphodiesterase 11: PDE11A (100084944); calcium/calmodulin-dependent 3',5'-cyclic nucleotide phosphodiesterase: PDE1A (100085441), PDE1C (100086657), PDE1B (100091748); rod cGMP-specific 3',5'-cyclic phosphodiesterase subunit beta: PDE6B (100083769); cone cGMP-specific 3',5'-cyclic phosphodiesterase subunit alpha': PDE6C (100088736); retinal rod rhodopsin-sensitive cGMP 3',5'-cyclic phosphodiesterase subunit delta: PDE6D (100084375); retinal rod rhodopsin-sensitive cGMP 3',5'-cyclic phosphodiesterase subunit gamma: PDE6G (100090263); retinal cone rhodopsin-sensitive cGMP 3',5'-cyclic phosphodiesterase subunit gamma: 103166085, 114805687; high affinity cGMP-specific 3',5'-cyclic phosphodiesterase 9: PDE9A (100080806); cGMP-specific 3',5'-cyclic phosphodiesterase: PDE5A (100081836); cGMP-dependent 3',5'-cyclic phosphodiesterase: 100085552; cGMP-inhibited 3',5'-cyclic phosphodiesterase A: PDE3A (100090398).
* Guanine <=> GMP. GMP + Diphosphate <=> Guanine + 5-Phospho-alpha-D-ribose 1-diphosphate (R01229, EC 2.4.2.8). Catalysed by hypoxanthine phosphoribosyltransferase: HPRT1 (791108).
* Xanthine <=> Xanthosine 5'-phosphate. Xanthosine 5'-phosphate + Diphosphate <=> Xanthine + 5-Phospho-alpha-D-ribose 1-diphosphate (R02142, EC 2.4.2.8). Catalysed by hypoxanthine phosphoribosyltransferase: HPRT1.
* Xanthosine 5'-phosphate <=> Xanthosine. Xanthosine 5'-phosphate + H2O <=> Xanthosine + Orthophosphate (R02719, EC 3.1.3.5). Catalysed by 5'-nucleotidase: NT5C3A, 100074634, NT5M, NT5C2, NT5E, 100088930, NT5C1A.
* Xanthosine <=> Xanthine. Xanthosine + Orthophosphate <=> Xanthine + alpha-D-Ribose 1-phosphate (R02297, EC 2.4.2.1). Catalysed by purine-nucleoside phosphorylase: PNP.
* 1,7-Dimethylxanthine <=> 5-Acetylamino-6-formylamino-3-methyluracil (R07940, EC 2.3.1.5). Catalysed by arylamine N-acetyltransferase: 100077007.
* 1,7-Dimethylxanthine <=> 1,7-Dimethyluric acid. 1,7-Dimethylxanthine + Oxygen + H2O <=> 1,7-Dimethyluric acid + Hydrogen peroxide (R07977, EC 1.17.3.2). Catalysed by xanthine dehydrogenase/oxidase: 100073679, 100078272, 100078307, 100078335, 100078370, 100085630, 100681543, 114806406.
* dGTP <=> dGMP. dGTP + H2O <=> dGMP + Diphosphate (R01855, EC 3.6.1.-). Catalysed by XTP/dITP diphosphohydrolase: ITPA (100084587).
* Deoxyguanosine <=> dGMP. ATP + Deoxyguanosine <=> ADP + dGMP (R01967, EC 2.7.1.113). Catalysed by deoxycitidine/deoxyadenosine/deoxyguanosine kinase: DCK (100078818); deoxyguanosine kinase: DGUOK (100083363).
* Deoxyguanosine <=> dGMP. dGMP + H2O <=> Deoxyguanosine + Orthophosphate (R01968, EC 3.1.3.5, 3.1.3.89). Catalysed by 5'-nucleotidase: NT5C3A, 100074634, NT5M, NT5C2, NT5E, 100088930, NT5C1A; 5'-deoxynucleotidase: HDDC2 (100075755).
* Deoxyguanosine <=> Guanine. Deoxyguanosine + Orthophosphate <=> Guanine + 2-Deoxy-D-ribose 1-phosphate (R01969, EC 2.4.2.1). Catalysed by purine-nucleoside phosphorylase: PNP.
* Dihydrofolate <=> Folate. Dihydrofolate + NAD+ <=> Folate + NADH + H+ (R02235, EC 1.5.1.3). Catalysed by dihydrofolate reductase: DHFR.
* Folate <=> Tetrahydrofolate. Tetrahydrofolate + 2 NAD+ <=> Folate + 2 NADH + 2 H+ (R00937, EC 1.5.1.3). Catalysed by dihydrofolate reductase: DHFR.
* Tetrahydrofolate <=> 10-Formyltetrahydrofolate. 10-Formyltetrahydrofolate + NADP+ + H2O <=> Tetrahydrofolate + CO2 + NADPH + H+ (R00941, EC 1.5.1.6). Catalysed by formyltetrahydrofolate dehydrogenase: ALDH1L2 (100074128), ALDH1L1 (100078554).
* 5,10-Methylenetetrahydrofolate <=> 5-Methyltetrahydrofolate. 5-Methyltetrahydrofolate + NADP+ <=> 5,10-Methylenetetrahydrofolate + NADPH + H+ (R01224, EC 1.5.1.53). Catalysed by methylenetetrahydrofolate reductase (NADPH): MTHFR.
* Tetrahydrofolate <=> Folinic acid. Folinic acid + L-Glutamate <=> Tetrahydrofolate + N-Formyl-L-glutamate (R03189, EC 2.1.2.5). Catalysed by glutamate formiminotransferase / formiminotetrahydrofolate cyclodeaminase: FTCD.
* Folinic acid <=> 5,10-Methenyltetrahydrofolate. ATP + Folinic acid + H+ <=> ADP + Orthophosphate + 5,10-Methenyltetrahydrofolate (R02301, EC 6.3.3.2). Catalysed by 5-formyltetrahydrofolate cyclo-ligase: 100085886, MTHFS (114812209).
* 5,10-Methenyltetrahydrofolate <=> 5-Formiminotetrahydrofolate. 5-Formiminotetrahydrofolate + H+ <=> 5,10-Methenyltetrahydrofolate + Ammonia (R02302, EC 4.3.1.4). Catalysed by glutamate formiminotransferase / formiminotetrahydrofolate cyclodeaminase: FTCD.
* Tetrahydrofolate <=> 10-Formyltetrahydrofolate. L-Methionyl-tRNA + 10-Formyltetrahydrofolate <=> Tetrahydrofolate + N-Formylmethionyl-tRNA (R03940, EC 2.1.2.9). Catalysed by methionyl-tRNA formyltransferase: MTFMT (100088391), 100088547.
* Tetrahydrofolate <=> 5,10-Methenyltetrahydrofolate. 5'-Phosphoribosylglycinamide + 5,10-Methenyltetrahydrofolate + H2O <=> 5'-Phosphoribosyl-N-formylglycinamide + Tetrahydrofolate (R04326, EC 2.1.2.2). Catalysed by phosphoribosylamine--glycine ligase / phosphoribosylglycinamide formyltransferase / phosphoribosylformylglycinamidine cyclo-ligase: GART, 100083336.
* Folate <=> Tetrahydrofolate. Tetrahydrofolate + 2 NADP+ <=> Folate + 2 NADPH + 2 H+ (R00940, EC 1.5.1.3). Catalysed by dihydrofolate reductase: DHFR.
* Dihydrofolate <=> Folate. Dihydrofolate + NADP+ <=> Folate + NADPH + H+ (R02236, EC 1.5.1.3). Catalysed by dihydrofolate reductase: DHFR.
* L-Methionine <=> 4-Methylthio-2-oxobutanoic acid. L-Methionine + H2O + Oxygen <=> 4-Methylthio-2-oxobutanoic acid + Ammonia + Hydrogen peroxide (R00648, EC 1.4.3.2). Catalysed by L-amino-acid oxidase: IL4I1.
* Methanethiol <=> Hydrogen sulfide. Methanethiol + Oxygen + H2O <=> Hydrogen sulfide + Formaldehyde + Hydrogen peroxide (R01851, EC 1.8.3.4). Catalysed by methanethiol oxidase: SELENBP1 (103165184).
* Thiosulfate <=> Sulfite. Thiosulfate + Cyanide ion <=> Sulfite + Thiocyanate (R01931, EC 2.8.1.1). Catalysed by thiosulfate/3-mercaptopyruvate sulfurtransferase: TST, MPST.
* ADP <=> AMP. ADP + H2O <=> AMP + Orthophosphate (R00122, EC 3.6.1.5). Catalysed by apyrase: ENTPD3, ENTPD1, 103168734, 114807825.
* AMP <=> Adenosine. ATP + Adenosine <=> ADP + AMP (R00185, EC 2.7.1.20). Catalysed by adenosine kinase: 100680548, ADK (107548067).
* Adenosine <=> Adenine. Adenosine + Orthophosphate <=> Adenine + alpha-D-Ribose 1-phosphate (R01561, EC 2.4.2.1). Catalysed by purine-nucleoside phosphorylase: PNP; purine-nucleoside/S-methyl-5'-thioadenosine phosphorylase / adenosine deaminase: LACC1.
* AMP <=> Adenine. AMP + Diphosphate <=> Adenine + 5-Phospho-alpha-D-ribose 1-diphosphate (R00190, EC 2.4.2.7). Catalysed by adenine phosphoribosyltransferase: APRT (100080901).
* P1,P4-Bis(5'-adenosyl)tetraphosphate <=> ATP. P1,P4-Bis(5'-adenosyl)tetraphosphate + H2O <=> ATP + AMP (R00184, EC 3.6.1.17). Catalysed by bis(5'-nucleosidyl)-tetraphosphatase: NUDT2 (100088234).
* ATP <=> AMP. ATP + H2O <=> AMP + Diphosphate (R00087, EC 3.6.1.9). Catalysed by ectonucleotide pyrophosphatase/phosphodiesterase family member 1/3: ENPP3, ENPP1.
* ATP <=> 3',5'-Cyclic AMP. ATP <=> 3',5'-Cyclic AMP + Diphosphate (R00089, EC 4.6.1.1). Catalysed by adenylate cyclase 1: ADCY1; adenylate cyclase 2: ADCY2; adenylate cyclase 3: ADCY3; adenylate cyclase 4: ADCY4; adenylate cyclase 5: ADCY5; adenylate cyclase 6: ADCY6; adenylate cyclase 7: ADCY7; adenylate cyclase 8: ADCY8; adenylate cyclase 9: ADCY9; adenylate cyclase 10: ADCY10, 103165694.
* 3',5'-Cyclic AMP <=> AMP. 3',5'-Cyclic AMP + H2O <=> AMP (R00191, EC 3.1.4.17, 3.1.4.53). Catalysed by 3',5'-cyclic-nucleotide phosphodiesterase: PDE10A, PDE7A, PDE7B, PDE8B, PDE4D, PDE4A; cAMP-specific phosphodiesterase 4: PDE4D, PDE4A, PDE4C (100077124), PDE4B (100081553); cGMP-inhibited 3',5'-cyclic phosphodiesterase B: PDE3B; dual 3',5'-cyclic-AMP and -GMP phosphodiesterase 11: PDE11A; calcium/calmodulin-dependent 3',5'-cyclic nucleotide phosphodiesterase: PDE1A, PDE1C, PDE1B; cGMP-dependent 3',5'-cyclic phosphodiesterase: 100085552; high affinity cAMP-specific and IBMX-insensitive 3',5'-cyclic phosphodiesterase 8: PDE8B, PDE8A (103165599); cGMP-inhibited 3',5'-cyclic phosphodiesterase A: PDE3A.
* dATP <=> dADP. dATP + Pyruvate <=> dADP + Phosphoenolpyruvate (R01138, EC 2.7.1.40). Catalysed by pyruvate kinase: 100082962, PKM; pyruvate kinase isozymes R/L: PKLR.
* dADP <=> dAMP. ATP + dAMP <=> ADP + dADP (R01547, EC 2.7.4.3). Catalysed by adenylate kinase: AK7, AK2, AK5, 100080002, AK8, AK1, 100088893, 100092015, AK4; adenylate kinase: AK6; adenylate/nucleoside-diphosphate kinase: AK9.
* dAMP <=> Deoxyadenosine. dAMP + H2O <=> Deoxyadenosine + Orthophosphate (R02088, EC 3.1.3.5, 3.1.3.89). Catalysed by 5'-nucleotidase: NT5C3A, 100074634, NT5M, NT5C2, NT5E, 100088930, NT5C1A; 5'-deoxynucleotidase: HDDC2.
* Deoxyadenosine <=> Deoxyinosine. Deoxyadenosine + H2O <=> Deoxyinosine + Ammonia (R02556, EC 3.5.4.4). Catalysed by adenosine deaminase: ADA; adenosine deaminase CECR1: ADA2.
* Deoxyadenosine <=> Adenine. Deoxyadenosine + Orthophosphate <=> Adenine + 2-Deoxy-D-ribose 1-phosphate (R02557, EC 2.4.2.1). Catalysed by purine-nucleoside phosphorylase: PNP.
* dAMP <=> Deoxyadenosine. ATP + Deoxyadenosine <=> ADP + dAMP (R02089, EC 2.7.1.76). Catalysed by deoxycitidine/deoxyadenosine/deoxyguanosine kinase: DCK.
* Sulfite <=> Sulfate. Sulfite + Oxygen + H2O <=> Sulfate + Hydrogen peroxide (R00533, EC 1.8.3.1). Catalysed by sulfite oxidase: SUOX (114814794).
* Hydrogen sulfide <=> S-Sulfanylglutathione. Hydrogen sulfide + Glutathione + Quinone <=> S-Sulfanylglutathione + Hydroquinone (R11929, EC 1.8.5.8). Catalysed by eukaryotic sulfide quinone oxidoreductase: SQOR (100088843).
* S-Sulfanylglutathione <=> Sulfite. S-Sulfanylglutathione + Oxygen + H2O <=> Glutathione + Sulfite (R08678, EC 1.13.11.18). Catalysed by sulfur dioxygenase: ETHE1 (107546927).
* Cob(I)yrinate a,c diamide <=> Adenosyl cobyrinate a,c diamide. Cob(I)yrinate a,c diamide + ATP <=> Adenosyl cobyrinate a,c diamide + Triphosphate (R05220, EC 2.5.1.17). Catalysed by cob(I)alamin adenosyltransferase: MMAB.
* 1-(5'-Phosphoribosyl)-5-amino-4-imidazolecarboxamide <=> 5-Amino-4-imidazolecarboxyamide. 1-(5'-Phosphoribosyl)-5-amino-4-imidazolecarboxamide + Diphosphate <=> 5-Amino-4-imidazolecarboxyamide + 5-Phospho-alpha-D-ribose 1-diphosphate (R04378, EC 2.4.2.7). Catalysed by adenine phosphoribosyltransferase: APRT.
* Hypoxanthine <=> Deoxyinosine. Deoxyinosine + Orthophosphate <=> Hypoxanthine + 2-Deoxy-D-ribose 1-phosphate (R02748, EC 2.4.2.1). Catalysed by purine-nucleoside phosphorylase: PNP.
* IMP <=> Hypoxanthine. IMP + Diphosphate <=> Hypoxanthine + 5-Phospho-alpha-D-ribose 1-diphosphate (R01132, EC 2.4.2.8). Catalysed by hypoxanthine phosphoribosyltransferase: HPRT1.
* IMP <=> GMP. IMP + Ammonia + NADP+ <=> GMP + NADPH + H+ (R01134, EC 1.7.1.7). Catalysed by GMP reductase: GMPR (100080000), GMPR2 (100089045).
* Dimethylallyl diphosphate <=> tRNA containing 6-isopentenyladenosine. Dimethylallyl diphosphate + tRNA adenine <=> Diphosphate + tRNA containing 6-isopentenyladenosine (R01122, EC 2.5.1.75). Catalysed by tRNA dimethylallyltransferase: TRIT1 (100079916).
* 3-Methyl-2-oxobutanoic acid <=> [Dihydrolipoyllysine-residue (2-methylpropanoyl)transferase] S-(2-methylpropanoyl)dihydrolipoyllysine. 3-Methyl-2-oxobutanoic acid + Enzyme N6-(lipoyl)lysine <=> [Dihydrolipoyllysine-residue (2-methylpropanoyl)transferase] S-(2-methylpropanoyl)dihydrolipoyllysine + CO2 (R01701, EC 1.2.4.4). Catalysed by 2-oxoisovalerate dehydrogenase E1 component subunit alpha: BCKDHA; 2-oxoisovalerate dehydrogenase E1 component subunit beta: BCKDHB.
* 2-Oxobutanoate <=> 2-(alpha-Hydroxypropyl)thiamine diphosphate. 2-Oxobutanoate + Thiamin diphosphate <=> 2-(alpha-Hydroxypropyl)thiamine diphosphate + CO2 (R10996, EC 1.2.4.4). Catalysed by 2-oxoisovalerate dehydrogenase E1 component subunit alpha: BCKDHA; 2-oxoisovalerate dehydrogenase E1 component subunit beta: BCKDHB.
* 2-(alpha-Hydroxypropyl)thiamine diphosphate <=> Enzyme N6-(S-propyldihydrolipoyl)lysine. 2-(alpha-Hydroxypropyl)thiamine diphosphate + Enzyme N6-(lipoyl)lysine <=> Enzyme N6-(S-propyldihydrolipoyl)lysine + Thiamin diphosphate (R10997, EC 1.2.4.4). Catalysed by 2-oxoisovalerate dehydrogenase E1 component subunit alpha: BCKDHA; 2-oxoisovalerate dehydrogenase E1 component subunit beta: BCKDHB.
* (S)-3-Methyl-2-oxopentanoic acid <=> [Dihydrolipoyllysine-residue (2-methylpropanoyl)transferase] S-(2-methylbutanoyl)dihydrolipoyllysine. (S)-3-Methyl-2-oxopentanoic acid + Enzyme N6-(lipoyl)lysine <=> [Dihydrolipoyllysine-residue (2-methylpropanoyl)transferase] S-(2-methylbutanoyl)dihydrolipoyllysine + CO2 (R04225, EC 1.2.4.4). Catalysed by 2-oxoisovalerate dehydrogenase E1 component subunit alpha: BCKDHA; 2-oxoisovalerate dehydrogenase E1 component subunit beta: BCKDHB.
* (S)-2-Methylbutanoyl-CoA <=> [Dihydrolipoyllysine-residue (2-methylpropanoyl)transferase] S-(2-methylbutanoyl)dihydrolipoyllysine. (S)-2-Methylbutanoyl-CoA + Enzyme N6-(dihydrolipoyl)lysine <=> CoA + [Dihydrolipoyllysine-residue (2-methylpropanoyl)transferase] S-(2-methylbutanoyl)dihydrolipoyllysine (R03174, EC 2.3.1.168). Catalysed by 2-oxoisovalerate dehydrogenase E2 component (dihydrolipoyl transacylase): 100081805, DBT.
* D-Fructose <=> D-Fructose 6-phosphate. ATP + D-Fructose <=> ADP + D-Fructose 6-phosphate (R00760, EC 2.7.1.1). Catalysed by hexokinase: HK2, HK3, HK1, HKDC1.
* D-Fructose <=> D-Fructose 1-phosphate. ATP + D-Fructose <=> ADP + D-Fructose 1-phosphate (R00866, EC 2.7.1.3). Catalysed by ketohexokinase: KHK (100078974).
* D-Fructose 1-phosphate <=> Glycerone phosphate. D-Fructose 1-phosphate <=> Glycerone phosphate + D-Glyceraldehyde (R02568, EC 4.1.2.13). Catalysed by fructose-bisphosphate aldolase, class I: ALDOA, ALDOC, ALDOB.
* alpha-D-Glucose <=> beta-D-Glucose (R01602, EC 5.1.3.3). Catalysed by aldose 1-epimerase: 100079281, GALM.
* beta-D-Glucose <=> beta-D-Glucose 6-phosphate. ATP + beta-D-Glucose <=> ADP + beta-D-Glucose 6-phosphate (R01600, EC 2.7.1.1, 2.7.1.2). Catalysed by hexokinase: HK2, HK3, HK1, HKDC1; glucokinase: GCK, 114815128.
* beta-D-Glucose <=> beta-D-Glucose 6-phosphate. beta-D-Glucose + ADP <=> beta-D-Glucose 6-phosphate + AMP (R09086, EC 2.7.1.147). Catalysed by ADP-dependent glucokinase: ADPGK.
* alpha-D-Glucose <=> Dextrin. Dextrin + H2O <=> D-Glucose + Dextrin (R01791, EC 3.2.1.10, 3.2.1.3). Catalysed by sucrase-isomaltase: SI (100681776); maltase-glucoamylase: 100093611, 107546901.
* alpha-D-Glucose 6-phosphate <=> alpha-D-Glucose. alpha-D-Glucose 6-phosphate + H2O <=> alpha-D-Glucose + Orthophosphate (R01788, EC 3.1.3.9). Catalysed by glucose-6-phosphatase: G6PC2 (100083297), G6PC3 (100088723), G6PC1 (100092475).
* (Man)1 (Ser/Thr)1 <=> (GlcNAc)1 (Man)1 (Ser/Thr)1. UDP-N-acetyl-D-glucosamine + G13027 <=> UDP + G13026 (R07619, EC 2.4.1.-). Catalysed by beta-1,2-N-acetylglucosaminyltransferase: 100093593, POMGNT1 (100681431).
* (GlcNAc)1 (Man)1 (Ser/Thr)1 <=> (GlcNAc)2 (Man)1 (Ser/Thr)1. UDP-N-acetyl-D-glucosamine + G13026 <=> UDP + G13028 (R07621, EC 2.4.1.-). Catalysed by mannosyl alpha-1,6-glycoprotein beta-1,6-N-acetyl-glucosaminyltransferase, isozyme B: MGAT5B.
* CTP <=> CMP. CTP + H2O <=> CMP + Diphosphate (R00515, EC 3.6.1.9, 3.6.1.-). Catalysed by ectonucleotide pyrophosphatase/phosphodiesterase family member 1/3: ENPP3, ENPP1; putative bifunctional nucleoside triphosphate pyrophosphatase / methyltransferase: ASMTL (100074781).
* CMP <=> Cytidine. CMP + H2O <=> Cytidine + Orthophosphate (R00511, EC 3.1.3.5, 3.1.3.91). Catalysed by 5'-nucleotidase: NT5C3A, 100074634, NT5M, NT5C2, NT5E, 100088930, NT5C1A; 7-methylguanosine nucleotidase: NT5C3A, NT5C3B (100091326).
* Cytidine <=> Uridine. Cytidine + H2O <=> Uridine + Ammonia (R01878, EC 3.5.4.5). Catalysed by cytidine deaminase: CDA (100086480); cytidine deaminase: CDADC1 (100083376).
* Malonate <=> Malonyl-CoA. ATP + Malonate + CoA <=> AMP + Diphosphate + Malonyl-CoA (R12300, EC 6.2.1.76, 6.2.1.-). Catalysed by malonyl-CoA/methylmalonyl-CoA synthetase: ACSF3.
* Uracil <=> Pseudouridine 5'-phosphate. Uracil + D-Ribose 5-phosphate <=> Pseudouridine 5'-phosphate + H2O (R01055, EC 4.2.1.70). Catalysed by pseudouridylate synthase / pseudouridine kinase: 103167706.
* CMP <=> Cytidine. ATP + Cytidine <=> ADP + CMP (R00513, EC 2.7.1.48). Catalysed by uridine kinase: UCK1 (100075152), UCKL1 (100076450), UCK2 (100076808).
* CMP <=> Cytidine. UTP + Cytidine <=> UDP + CMP (R00516). Catalysed by uridine kinase: UCK1, UCKL1, UCK2.
* CMP <=> Cytidine. GTP + Cytidine <=> GDP + CMP (R00517, EC 2.7.1.48). Catalysed by uridine kinase: UCK1, UCKL1, UCK2.
* CMP <=> Cytidine. dATP + Cytidine <=> dADP + CMP (R01548). Catalysed by uridine kinase: UCK1, UCKL1, UCK2.
* CMP <=> Cytidine. dGTP + Cytidine <=> dGDP + CMP (R02091). Catalysed by uridine kinase: UCK1, UCKL1, UCK2.
* CMP <=> Cytidine. dCTP + Cytidine <=> dCDP + CMP (R02371). Catalysed by uridine kinase: UCK1, UCKL1, UCK2.
* CMP <=> Cytidine. dUTP + Cytidine <=> dUDP + CMP (R02372). Catalysed by uridine kinase: UCK1, UCKL1, UCK2.
* CTP <=> CDP. CTP + H2O <=> CDP + Orthophosphate (R00569, EC 3.6.1.5). Catalysed by apyrase: ENTPD3, ENTPD1, 103168734, 114807825.
* CDP <=> CMP. ATP + CMP <=> ADP + CDP (R00512, EC 2.7.4.14). Catalysed by UMP-CMP kinase: CMPK1; UMP-CMP kinase 2, mitochondrial: CMPK2.
* CDP <=> CMP. CDP + H2O <=> CMP + Orthophosphate (R00514, EC 3.6.1.5). Catalysed by apyrase: ENTPD3, ENTPD1, 103168734, 114807825.
* dCTP <=> dCMP. dCTP + H2O <=> dCMP + Diphosphate (R01668, EC 3.6.1.12). Catalysed by dCTP diphosphatase: DCTPP1 (100093573).
* UTP <=> UDP. UTP + H2O <=> UDP + Orthophosphate (R00159, EC 3.6.1.5). Catalysed by apyrase: ENTPD3, ENTPD1, 103168734, 114807825.
* dUDP <=> dUMP. ATP + dUMP <=> ADP + dUDP (R02098, EC 2.7.4.9). Catalysed by dTMP kinase: DTYMK.
* dUMP <=> dCMP. dCMP + H2O <=> dUMP + Ammonia (R01663, EC 3.5.4.12). Catalysed by dCMP deaminase: DCTD (100091521).
* L-Lysine + Biotin <=> Biocytin. Biocytin + H2O <=> Biotin + L-Lysine (R01077, EC 3.5.1.12). Catalysed by biotinidase: BTD (100084040).
* D-Proline <=> 1-Pyrroline-2-carboxylate. D-Proline + Oxygen <=> 1-Pyrroline-2-carboxylate + Hydrogen peroxide (R02894, EC 1.4.3.3). Catalysed by D-amino-acid oxidase: DAO.
* Cadaverine <=> 5-Aminopentanal. Cadaverine + H2O + Oxygen <=> 5-Aminopentanal + Ammonia + Hydrogen peroxide (R06740, EC 1.4.3.21). Catalysed by primary-amine oxidase: 103168747.
